Transport, Inner Membrane in an organism or community that the file does not name (part 2 of 2)
Subsystem of P2_E9 (Mvgnu/glyclact), a genome-scale metabolic model of an organism or community that the file does not name. It holds 205 reactions and 108 genes.
The model file names no subsystems; reactions are grouped by the subsystem or pathway that their identifiers have in BiGG, VMH, KEGG or MetaCyc, so a group may be only a fragment of its pathway.

110. Phosphatidate transport via ABC system (n-C14:1, periplasm) (PA141abcpp)
   ATP [cytosol] + H2O [cytosol] + 1,2-ditetradec-7-enoyl-sn-glycerol 3-phosphate [cytosol] -> ADP [cytosol] + H+ [cytosol] + 1,2-ditetradec-7-enoyl-sn-glycerol 3-phosphate [periplasm] + Phosphate [cytosol]
   Genes: OECLPOMC_00561

111. Phosphatidate transport via ABC system (n-C16:0, periplasm) (PA160abcpp)
   ATP [cytosol] + H2O [cytosol] + 1,2-dihexadecanoyl-sn-glycerol 3-phosphate [cytosol] -> ADP [cytosol] + H+ [cytosol] + 1,2-dihexadecanoyl-sn-glycerol 3-phosphate [periplasm] + Phosphate [cytosol]
   Genes: OECLPOMC_00561

112. Phosphatidate transport via ABC system (n-C16:1, periplasm) (PA161abcpp)
   ATP [cytosol] + H2O [cytosol] + 1,2-dihexadec-9-enoyl-sn-glycerol 3-phosphate [cytosol] -> ADP [cytosol] + H+ [cytosol] + 1,2-dihexadec-9-enoyl-sn-glycerol 3-phosphate [periplasm] + Phosphate [cytosol]
   Genes: OECLPOMC_00561

113. Phosphatidate transport via ABC system (n-C18:0, periplasm) (PA180abcpp)
   ATP [cytosol] + H2O [cytosol] + 1,2-dioctadecanoyl-sn-glycerol 3-phosphate [cytosol] -> ADP [cytosol] + H+ [cytosol] + 1,2-dioctadecanoyl-sn-glycerol 3-phosphate [periplasm] + Phosphate [cytosol]
   Genes: OECLPOMC_00561

114. Phosphatidate transport via ABC system (n-C18:1, periplasm) (PA181abcpp)
   ATP [cytosol] + H2O [cytosol] + 1,2-dioctadec-11-enoyl-sn-glycerol 3-phosphate [cytosol] -> ADP [cytosol] + H+ [cytosol] + 1,2-dioctadec-11-enoyl-sn-glycerol 3-phosphate [periplasm] + Phosphate [cytosol]
   Genes: OECLPOMC_00561

115. Phenylacetic acid transport via sodium symport MSF (PACt3)
   Sodium [periplasm] + Phenylacetic acid [periplasm] <-> Sodium [cytosol] + Phenylacetic acid [cytosol]
   Genes: OECLPOMC_00701

116. Phosphatidylethanolamine transport via ABC system (n-C12:0, periplasm) (PE120abcpp)
   ATP [cytosol] + H2O [cytosol] + Phosphatidylethanolamine (didodecanoyl, n-C12:0) [cytosol] -> ADP [cytosol] + H+ [cytosol] + Phosphatidylethanolamine (didodecanoyl, n-C12:0) [periplasm] + Phosphate [cytosol]
   Genes: OECLPOMC_00561

117. Phosphatidylethanolamine transport via ABC system (n-C14:1, periplasm) (PE141abcpp)
   ATP [cytosol] + H2O [cytosol] + Phosphatidylethanolamine (ditetradec-7-enoyl, n-C14:1) [cytosol] -> ADP [cytosol] + H+ [cytosol] + Phosphatidylethanolamine (ditetradec-7-enoyl, n-C14:1) [periplasm] + Phosphate [cytosol]
   Genes: OECLPOMC_00561

118. Phosphatidylethanolamine transport via ABC system (n-C16:1, periplasm) (PE161abcpp)
   ATP [cytosol] + H2O [cytosol] + Phosphatidylethanolamine (dihexadec-9enoyl, n-C16:1) [cytosol] -> ADP [cytosol] + H+ [cytosol] + Phosphatidylethanolamine (dihexadec-9enoyl, n-C16:1) [periplasm] + Phosphate [cytosol]
   Genes: OECLPOMC_00561

119. Phosphatidylglycerol transport via ABC system (n-C12:0, periplasm) (PG120abcpp)
   ATP [cytosol] + H2O [cytosol] + Phosphatidylglycerol (didodecanoyl, n-C12:0) [cytosol] -> ADP [cytosol] + H+ [cytosol] + Phosphatidylglycerol (didodecanoyl, n-C12:0) [periplasm] + Phosphate [cytosol]
   Genes: OECLPOMC_00561

120. Phosphatidylglycerol transport via ABC system (n-C14:0, periplasm) (PG140abcpp)
   ATP [cytosol] + H2O [cytosol] + Phosphatidylglycerol (ditetradecanoyl, n-C14:0) [cytosol] -> ADP [cytosol] + H+ [cytosol] + Phosphatidylglycerol (ditetradecanoyl, n-C14:0) [periplasm] + Phosphate [cytosol]
   Genes: OECLPOMC_00561

121. Phosphatidylglycerol transport via ABC system (n-C14:1, periplasm) (PG141abcpp)
   ATP [cytosol] + H2O [cytosol] + Phosphatidylglycerol (ditetradec-7-enoyl, n-C14:1) [cytosol] -> ADP [cytosol] + H+ [cytosol] + Phosphatidylglycerol (ditetradec-7-enoyl, n-C14:1) [periplasm] + Phosphate [cytosol]
   Genes: OECLPOMC_00561

122. Phosphatidylglycerol transport via ABC system (n-C16:0, periplasm) (PG160abcpp)
   ATP [cytosol] + H2O [cytosol] + Phosphatidylglycerol (dihexadecanoyl, n-C16:0) [cytosol] -> ADP [cytosol] + H+ [cytosol] + Phosphatidylglycerol (dihexadecanoyl, n-C16:0) [periplasm] + Phosphate [cytosol]
   Genes: OECLPOMC_00561

123. Phosphatidylglycerol transport via ABC system (n-C16:1, periplasm) (PG161abcpp)
   ATP [cytosol] + H2O [cytosol] + Phosphatidylglycerol (dihexadec-9-enoyl, n-C16:1) [cytosol] -> ADP [cytosol] + H+ [cytosol] + Phosphatidylglycerol (dihexadec-9-enoyl, n-C16:1) [periplasm] + Phosphate [cytosol]
   Genes: OECLPOMC_00561

124. Phosphatidylglycerol transport via ABC system (n-C18:0, periplasm) (PG180abcpp)
   ATP [cytosol] + H2O [cytosol] + Phosphatidylglycerol (dioctadecanoyl, n-C18:0) [cytosol] -> ADP [cytosol] + H+ [cytosol] + Phosphatidylglycerol (dioctadecanoyl, n-C18:0) [periplasm] + Phosphate [cytosol]
   Genes: OECLPOMC_00561

125. Phosphatidylglycerol transport via ABC system (n-C18:1, periplasm) (PG181abcpp)
   ATP [cytosol] + H2O [cytosol] + Phosphatidylglycerol (dioctadec-11-enoyl, n-C18:1) [cytosol] -> ADP [cytosol] + H+ [cytosol] + Phosphatidylglycerol (dioctadec-11-enoyl, n-C18:1) [periplasm] + Phosphate [cytosol]
   Genes: OECLPOMC_00561

126. Phosphatidylglycerophosphate transport via ABC system (n-C12:0, periplasm) (PGP120abcpp)
   ATP [cytosol] + H2O [cytosol] + Phosphatidylglycerophosphate (didodecanoyl, n-C12:0) [cytosol] -> ADP [cytosol] + H+ [cytosol] + Phosphatidylglycerophosphate (didodecanoyl, n-C12:0) [periplasm] + Phosphate [cytosol]
   Genes: OECLPOMC_00561

127. Phosphatidylglycerophosphate transport via ABC system (n-C14:0, periplasm) (PGP140abcpp)
   ATP [cytosol] + H2O [cytosol] + Phosphatidylglycerophosphate (ditetradecanoyl, n-C14:0) [cytosol] -> ADP [cytosol] + H+ [cytosol] + Phosphatidylglycerophosphate (ditetradecanoyl, n-C14:0) [periplasm] + Phosphate [cytosol]
   Genes: OECLPOMC_00561

128. Phosphatidylglycerophosphate transport via ABC system (n-C14:1, periplasm) (PGP141abcpp)
   ATP [cytosol] + H2O [cytosol] + Phosphatidylglycerophosphate (ditetradec-7-enoyl, n-C14:1) [cytosol] -> ADP [cytosol] + H+ [cytosol] + Phosphatidylglycerophosphate (ditetradec-7-enoyl, n-C14:1) [periplasm] + Phosphate [cytosol]
   Genes: OECLPOMC_00561

129. Phosphatidylglycerophosphate transport via ABC system (n-C16:0, periplasm) (PGP160abcpp)
   ATP [cytosol] + H2O [cytosol] + Phosphatidylglycerophosphate (dihexadecanoyl, n-C16:0) [cytosol] -> ADP [cytosol] + H+ [cytosol] + Phosphatidylglycerophosphate (dihexadecanoyl, n-C16:0) [periplasm] + Phosphate [cytosol]
   Genes: OECLPOMC_00561

130. Phosphatidylglycerophosphate transport via ABC system (n-C16:1, periplasm) (PGP161abcpp)
   ATP [cytosol] + H2O [cytosol] + Phosphatidylglycerophosphate (dihexadec-9-enoyl, n-C16:1) [cytosol] -> ADP [cytosol] + H+ [cytosol] + Phosphatidylglycerophosphate (dihexadec-9-enoyl, n-C16:1) [periplasm] + Phosphate [cytosol]
   Genes: OECLPOMC_00561

131. Phosphatidylglycerophosphate transport via ABC system (n-C18:0, periplasm) (PGP180abcpp)
   ATP [cytosol] + H2O [cytosol] + Phosphatidylglycerophosphate (dioctadecanoyl, n-C18:0) [cytosol] -> ADP [cytosol] + H+ [cytosol] + Phosphatidylglycerophosphate (dioctadecanoyl, n-C18:0) [periplasm] + Phosphate [cytosol]
   Genes: OECLPOMC_00561

132. Phosphatidylglycerophosphate transport via ABC system (n-C18:1, periplasm) (PGP181abcpp)
   ATP [cytosol] + H2O [cytosol] + Phosphatidylglycerophosphate (dioctadec-11-enoyl, n-C18:1) [cytosol] -> ADP [cytosol] + H+ [cytosol] + Phosphatidylglycerophosphate (dioctadec-11-enoyl, n-C18:1) [periplasm] + Phosphate [cytosol]
   Genes: OECLPOMC_00561

133. Pantothenate sodium symporter (periplasm) (PNTOt4pp)
   Sodium [periplasm] + (R)-Pantothenate [periplasm] -> Sodium [cytosol] + (R)-Pantothenate [cytosol]
   Genes: OECLPOMC_01306

134. H+/Propionate symporter (periplasm) (PPAt2pp)
   H+ [periplasm] + Propionate (n-C3:0) [periplasm] -> H+ [cytosol] + Propionate (n-C3:0) [cytosol]
   Genes: OECLPOMC_00701

135. Na+/Propionate symporter (periplasm) (PPAt4pp)
   Sodium [periplasm] + Propionate (n-C3:0) [periplasm] -> Sodium [cytosol] + Propionate (n-C3:0) [cytosol]
   Genes: OECLPOMC_00701

136. Pyrrolo quinoline quinone transport inner membrane (PQQH2tpp)
   Reduced pyrroloquinoline-quinone [cytosol] <-> Reduced pyrroloquinoline-quinone [periplasm]

137. Pyrrolo quinoline quinone transport inner membrane (PQQtpp)
   Pyrroloquinoline-quinone [cytosol] <-> Pyrroloquinoline-quinone [periplasm]

138. L-Prolinylglycine (Pro-Gly) transport via ABC system (periplasm) (PROGLYabcpp)
   ATP [cytosol] + H2O [cytosol] + L-Prolinylglycine [periplasm] -> ADP [cytosol] + H+ [cytosol] + Phosphate [cytosol] + L-Prolinylglycine [cytosol]
   Genes: OECLPOMC_01958 or (OECLPOMC_00263 and OECLPOMC_01958) or (OECLPOMC_00249 and OECLPOMC_00263 and OECLPOMC_01958) or (OECLPOMC_00249 and OECLPOMC_00263 and OECLPOMC_00919 and OECLPOMC_01958)

139. L-proline transport via ABC system (periplasm) (PROabcpp)
   ATP [cytosol] + H2O [cytosol] + L-Proline [periplasm] -> ADP [cytosol] + H+ [cytosol] + Phosphate [cytosol] + L-Proline [cytosol]
   Genes: OECLPOMC_01282 or OECLPOMC_01932

140. Putrescine transport via ABC system (periplasm) (PTRCabcpp), EC 3.6.3.31
   ATP [cytosol] + H2O [cytosol] + Putrescine [periplasm] -> ADP [cytosol] + H+ [cytosol] + Phosphate [cytosol] + Putrescine [cytosol]
   Genes: OECLPOMC_01346 or (OECLPOMC_01364 and OECLPOMC_01365) or (OECLPOMC_00227 and OECLPOMC_00228 and OECLPOMC_00229) or (OECLPOMC_00228 and OECLPOMC_00229 and OECLPOMC_00762) or (OECLPOMC_00229 and OECLPOMC_00762 and OECLPOMC_00763) or (OECLPOMC_01342 and OECLPOMC_01346 and OECLPOMC_01347) or (OECLPOMC_01364 and OECLPOMC_01365 and OECLPOMC_01367) or (OECLPOMC_01364 and OECLPOMC_01365 and OECLPOMC_01366 and OECLPOMC_01367)

141. Putrescine/ornithine antiporter (periplasm) (PTRCORNt7pp)
   Ornithine [cytosol] + Putrescine [periplasm] <-> Ornithine [periplasm] + Putrescine [cytosol]

142. Ornithine transport via ABC system (periplasm) (ORNabcpp), EC 3.6.3.21
   ATP [cytosol] + H2O [cytosol] + Ornithine [periplasm] -> ADP [cytosol] + H+ [cytosol] + Ornithine [cytosol] + Phosphate [cytosol]
   Genes: OECLPOMC_01915 or (OECLPOMC_00068 and OECLPOMC_01538) or (OECLPOMC_01915 and OECLPOMC_01916)

143. Putrescine transport in via proton symport (PTRCt2pp)
   H+ [periplasm] + Putrescine [periplasm] -> H+ [cytosol] + Putrescine [cytosol]
   Genes: OECLPOMC_00903 or OECLPOMC_01089 or OECLPOMC_01289

144. Pyruvate reversible transport via proton symport (periplasm) (PYRt2rpp)
   H+ [periplasm] + Pyruvate [periplasm] -> H+ [cytosol] + Pyruvate [cytosol]
   Genes: OECLPOMC_00701

145. Pyruvate transport via sodium symport (PYRt4pp)
   Sodium [periplasm] + Pyruvate [periplasm] -> Sodium [cytosol] + Pyruvate [cytosol]
   Genes: OECLPOMC_00701

146. Quinate transport (periplasm) (QUIN2tpp)
   Quinate [periplasm] <-> Quinate [cytosol]

147. Quinateproton symport transport (QUINtpp)
   H+ [periplasm] + Quinate [periplasm] -> H+ [cytosol] + Quinate [cytosol]
   Genes: OECLPOMC_01204

148. D-ribose transport via ABC system (periplasm) (RIBabcpp), EC 3.6.3.17
   ATP [cytosol] + H2O [cytosol] + D-Ribose [periplasm] -> ADP [cytosol] + H+ [cytosol] + Phosphate [cytosol] + D-Ribose [cytosol]
   Genes: OECLPOMC_00632 or OECLPOMC_00984 or OECLPOMC_01010 or (OECLPOMC_00632 and OECLPOMC_00985) or (OECLPOMC_00983 and OECLPOMC_00984 and OECLPOMC_01946) or (OECLPOMC_00984 and OECLPOMC_01180 and OECLPOMC_01946) or (OECLPOMC_00984 and OECLPOMC_01946 and OECLPOMC_01947)

149. Shikimate transport in via proton symport (periplasm) (SKMt2pp)
   H+ [periplasm] + Shikimate [periplasm] -> H+ [cytosol] + Shikimate [cytosol]
   Genes: OECLPOMC_01204 or OECLPOMC_01345

150. Sulfite transport via ABC system (periplasm) (SO3abcpp)
   ATP [cytosol] + H2O [cytosol] + Sulfite [periplasm] -> ADP [cytosol] + H+ [cytosol] + Phosphate [cytosol] + Sulfite [cytosol]
   Genes: OECLPOMC_01394 or OECLPOMC_02310

151. Sulfate transport via sodium symport (SO4t4pp_1)
   Sodium [periplasm] + Sulfate [periplasm] -> Sodium [cytosol] + Sulfate [cytosol]
   Genes: OECLPOMC_00901

152. Taurine transport via ABC system (periplasm) (TAURabcpp), EC 3.6.3.36
   ATP [cytosol] + H2O [cytosol] + Taurine [periplasm] -> ADP [cytosol] + H+ [cytosol] + Phosphate [cytosol] + Taurine [cytosol]
   Genes: OECLPOMC_00650 or OECLPOMC_01122 or (OECLPOMC_00649 and OECLPOMC_01122) or (OECLPOMC_01122 and OECLPOMC_01123) or (OECLPOMC_01123 and OECLPOMC_01886)

153. Thiocyanate transport via diffusion  periplasm to periplasm (TCYNTtpp)
   Thiocyanate [periplasm] <-> Thiocyanate [cytosol]
   Genes: none (spontaneous)

154. Thiamine transport via ABC system (periplasm) (THMabcpp)
   ATP [cytosol] + H2O [cytosol] + Thiamin [periplasm] -> ADP [cytosol] + H+ [cytosol] + Phosphate [cytosol] + Thiamin [cytosol]
   Genes: OECLPOMC_00654 or (OECLPOMC_00653 and OECLPOMC_00654)

155. Tetracycline transport (TTRCYCt2pp)
   H+ [periplasm] + Tetracycline [periplasm] -> H+ [cytosol] + Tetracycline [cytosol]

156. Uracil transport in via proton symport (periplasm) (URAt2pp)
   H+ [periplasm] + Uracil [periplasm] -> H+ [cytosol] + Uracil [cytosol]
   Genes: OECLPOMC_00403

157. L-valine transport via ABC system (periplasm) (VALabcpp)
   ATP [cytosol] + H2O [cytosol] + L-Valine [periplasm] -> ADP [cytosol] + H+ [cytosol] + Phosphate [cytosol] + L-Valine [cytosol]
   Genes: OECLPOMC_01282

158. Zinc transport out via antiport (periplasm) (ZN2t4pp)
   H+ [periplasm] + Potassium [periplasm] + Zinc [cytosol] -> H+ [cytosol] + Potassium [cytosol] + Zinc [periplasm]
   Genes: OECLPOMC_01638 or OECLPOMC_02161

159. Autoinducer-2 ABC transporter (AI2abcpp)
   ATP [cytosol] + H2O [cytosol] + (2R,4S)-2-methyl-2,3,3,4-tetrahydroxytetrahydrofuran [periplasm] -> ADP [cytosol] + H+ [cytosol] + (2R,4S)-2-methyl-2,3,3,4-tetrahydroxytetrahydrofuran [cytosol] + Phosphate [cytosol]

160. Quorum signal AI-2 exporter (AI2tpp)
   (2R,4S)-2-methyl-2,3,3,4-tetrahydroxytetrahydrofuran [cytosol] -> (2R,4S)-2-methyl-2,3,3,4-tetrahydroxytetrahydrofuran [periplasm]
   Genes: OECLPOMC_02309

161. L-arabinose transport via ABC system (periplasm) (ARBabcpp), EC 3.6.3.17
   L-Arabinose [periplasm] + ATP [cytosol] + H2O [cytosol] -> ADP [cytosol] + L-Arabinose [cytosol] + H+ [cytosol] + Phosphate [cytosol]
   Genes: OECLPOMC_00984

162. L-arabinose transport via proton antiport (periplasm) (ARBt3ipp)
   L-Arabinose [cytosol] + H+ [periplasm] -> L-Arabinose [periplasm] + H+ [cytosol]
   Genes: OECLPOMC_01862

163. L-arginine transport via ABC system (periplasm) (ARGabcpp), EC 3.6.3.21
   L-Arginine [periplasm] + ATP [cytosol] + H2O [cytosol] -> ADP [cytosol] + L-Arginine [cytosol] + H+ [cytosol] + Phosphate [cytosol]
   Genes: OECLPOMC_01282 or OECLPOMC_01540 or OECLPOMC_01915 or (OECLPOMC_00068 and OECLPOMC_01538) or (OECLPOMC_00670 and OECLPOMC_01540) or (OECLPOMC_01157 and OECLPOMC_01538)

164. L-arginine transport out via proton antiport (cytoplasm to periplasm) (ARGt3pp)
   L-Arginine [cytosol] + H+ [periplasm] -> L-Arginine [periplasm] + H+ [cytosol]
   Genes: OECLPOMC_01479

165. Arsenate reversible transport via symport (periplasm) (ASO4rt2rpp)
   Arsenate [periplasm] + H+ [periplasm] -> Arsenate [cytosol] + H+ [cytosol]

166. Arsenate transporter via sodium antiport (periplasm) (ASO4t4pp)
   Arsenate [cytosol] + Sodium [periplasm] -> Arsenate [periplasm] + Sodium [cytosol]
   Genes: OECLPOMC_02015

167. Choline transport via ABC system (periplasm) (CHLabcpp)
   ATP [cytosol] + Choline [periplasm] + H2O [cytosol] -> ADP [cytosol] + Choline [cytosol] + H+ [cytosol] + Phosphate [cytosol]
   Genes: OECLPOMC_01503

168. Choline transport via proton antiport (periplasm) (CHLt3pp)
   Choline [cytosol] + H+ [periplasm] -> Choline [periplasm] + H+ [cytosol]
   Genes: OECLPOMC_00073

169. Choline transport via proton symport (periplasm) (CHLt2pp)
   Choline [periplasm] + H+ [periplasm] -> Choline [cytosol] + H+ [cytosol]
   Genes: OECLPOMC_01578

170. Choline  sodium cotransport (CHOLt4ipp)
   Choline [periplasm] + Sodium [periplasm] -> Choline [cytosol] + Sodium [cytosol]
   Genes: OECLPOMC_02069

171. D-carnitine transport via ABC system (periplasm) (CRNDabcpp)
   ATP [cytosol] + D-Carnitine [periplasm] + H2O [cytosol] -> ADP [cytosol] + D-Carnitine [cytosol] + H+ [cytosol] + Phosphate [cytosol]
   Genes: OECLPOMC_01932

172. L-carnitine/D-carnitine antiporter (periplasm) (CRNt8pp)
   D-Carnitine [cytosol] + L-Carnitine [periplasm] -> D-Carnitine [periplasm] + L-Carnitine [cytosol]

173. Chromate transport via ABC system (periplasm) (CRO4abcpp)
   ATP [cytosol] + Chromate [periplasm] + H2O [cytosol] -> ADP [cytosol] + Chromate [cytosol] + H+ [cytosol] + Phosphate [cytosol]
   Genes: OECLPOMC_01394 or OECLPOMC_02310

174. Chromate transport out via proton antiport (cytoplasm to periplasm) (CRO4t3pp)
   Chromate [cytosol] + H+ [periplasm] -> Chromate [periplasm] + H+ [cytosol]
   Genes: OECLPOMC_01673

175. L-cysteine uptake via ABC system (periplasm) (CYSabcpp), EC 3.6.3.21
   ATP [cytosol] + L-Cysteine [periplasm] + H2O [cytosol] -> ADP [cytosol] + L-Cysteine [cytosol] + H+ [cytosol] + Phosphate [cytosol]
   Genes: OECLPOMC_01157 and OECLPOMC_01158 and OECLPOMC_01915

176. L-cysteine export via facilitated transport (CYStpp)
   L-Cysteine [cytosol] -> L-Cysteine [periplasm]
   Genes: OECLPOMC_01136

177. D-arabinose transport via ABC system (periplasm) (DARBabcpp)
   D Arabinose [periplasm] + ATP [cytosol] + H2O [cytosol] -> ADP [cytosol] + D Arabinose [cytosol] + H+ [cytosol] + Phosphate [cytosol]
   Genes: OECLPOMC_00984

178. D-arabinose transport via proton antiport (periplasm) (DARBt3ipp)
   D Arabinose [cytosol] + H+ [periplasm] -> D Arabinose [periplasm] + H+ [cytosol]

179. Iron (II) transport via ABC system (GTP) (periplasm) (FE2Gabcpp)
   Fe2+ [periplasm] + GTP [cytosol] + H2O [cytosol] -> Fe2+ [cytosol] + GDP [cytosol] + H+ [cytosol] + Phosphate [cytosol]
   Genes: OECLPOMC_00298 or OECLPOMC_02193

180. Iron(II) transport out via antiport (periplasm) (FE2t4pp)
   Fe2+ [cytosol] + H+ [periplasm] + Potassium [periplasm] -> Fe2+ [periplasm] + H+ [cytosol] + Potassium [cytosol]
   Genes: OECLPOMC_02161

181. Glycine betaine transport via ABC system (periplasm) (GLYBabcpp)
   ATP [cytosol] + Glycine betaine [periplasm] + H2O [cytosol] -> ADP [cytosol] + Glycine betaine [cytosol] + H+ [cytosol] + Phosphate [cytosol]
   Genes: OECLPOMC_01503

182. Glycine betaine transport via proton antiport (periplasm) (GLYBt3pp)
   Glycine betaine [cytosol] + H+ [periplasm] -> Glycine betaine [periplasm] + H+ [cytosol]
   Genes: OECLPOMC_00073

183. Betaine transport  sodium symport (GLYBti4pp)
   Glycine betaine [periplasm] + Sodium [periplasm] -> Glycine betaine [cytosol] + Sodium [cytosol]
   Genes: OECLPOMC_02069

184. Glycine transport in via proton symport (periplasm) (GLYt2pp)
   Glycine [periplasm] + H+ [periplasm] -> Glycine [cytosol] + H+ [cytosol]
   Genes: OECLPOMC_00887

185. Glycine transport via facillitated diffusion (GLYtpp)
   Glycine [cytosol] <-> Glycine [periplasm]

186. Glutathione export via ABC system (cytoplasm to periplasm) (GTHRDabc2pp)
   ATP [cytosol] + Reduced glutathione [cytosol] + H2O [cytosol] -> ADP [cytosol] + Reduced glutathione [periplasm] + H+ [cytosol] + Phosphate [cytosol]

187. Reduced glutathione via ABC system (periplasm) (GTHRDabcpp)
   ATP [cytosol] + Reduced glutathione [periplasm] + H2O [cytosol] -> ADP [cytosol] + Reduced glutathione [cytosol] + H+ [cytosol] + Phosphate [cytosol]
   Genes: (OECLPOMC_00247 and OECLPOMC_00261 and OECLPOMC_00263) or (OECLPOMC_00247 and OECLPOMC_00261 and OECLPOMC_00262 and OECLPOMC_00263)

188. L-homoserineserine efflux via proton symport (HOMt2pp)
   H+ [periplasm] + L-Homoserine [cytosol] -> H+ [cytosol] + L-Homoserine [periplasm]
   Genes: OECLPOMC_00685 or OECLPOMC_00796 or OECLPOMC_01002

189. L homoserine via proton symport (HOMtpp)
   H+ [periplasm] + L-Homoserine [periplasm] -> H+ [cytosol] + L-Homoserine [cytosol]

190. L-isoleucine transport via ABC system (periplasm) (ILEabcpp)
   ATP [cytosol] + H2O [cytosol] + L-Isoleucine [periplasm] -> ADP [cytosol] + H+ [cytosol] + L-Isoleucine [cytosol] + Phosphate [cytosol]
   Genes: OECLPOMC_01282

191. L-isoleucine transport out via proton antiport (periplasm) (ILEt3pp)
   H+ [periplasm] + L-Isoleucine [cytosol] -> H+ [cytosol] + L-Isoleucine [periplasm]

192. L-leucine transport via ABC system (periplasm) (LEUabcpp)
   ATP [cytosol] + H2O [cytosol] + L-Leucine [periplasm] -> ADP [cytosol] + H+ [cytosol] + L-Leucine [cytosol] + Phosphate [cytosol]
   Genes: OECLPOMC_01282

193. L-leucine transport out via proton antiport (periplasm) (LEUt3pp)
   H+ [periplasm] + L-Leucine [cytosol] -> H+ [cytosol] + L-Leucine [periplasm]

194. L-lysine transport via ABC system (periplasm) (LYSabcpp), EC 3.6.3.21
   ATP [cytosol] + H2O [cytosol] + L-Lysine [periplasm] -> ADP [cytosol] + H+ [cytosol] + L-Lysine [cytosol] + Phosphate [cytosol]
   Genes: OECLPOMC_01915 or (OECLPOMC_00068 and OECLPOMC_01538) or (OECLPOMC_01157 and OECLPOMC_01538) or (OECLPOMC_01282 and OECLPOMC_01916) or (OECLPOMC_01915 and OECLPOMC_01916)

195. L-lysine transport out via proton antiport (cytoplasm to periplasm) (LYSt3pp)
   H+ [periplasm] + L-Lysine [cytosol] -> H+ [cytosol] + L-Lysine [periplasm]
   Genes: OECLPOMC_01479

196. L-methionine transport via ABC system (periplasm) (METabcpp)
   ATP [cytosol] + H2O [cytosol] + L-Methionine [periplasm] -> ADP [cytosol] + H+ [cytosol] + L-Methionine [cytosol] + Phosphate [cytosol]
   Genes: OECLPOMC_01282 or OECLPOMC_01869

197. L-methionine tranport out via proton antiport (periplasm) (METt3pp)
   H+ [periplasm] + L-Methionine [cytosol] -> H+ [cytosol] + L-Methionine [periplasm]

198. Protoheme transport via ABC system  periplasm to cytosol (PHEME2abcpp)
   ATP [cytosol] + H2O [cytosol] + Protoheme [periplasm] -> ADP [cytosol] + H+ [cytosol] + Protoheme [cytosol] + Phosphate [cytosol]
   Genes: OECLPOMC_00424 and OECLPOMC_00425 and OECLPOMC_00426

199. Protoheme transport via ABC system (periplasm) (PHEMEabcpp), EC 3.6.3.41
   ATP [cytosol] + H2O [cytosol] + Protoheme [cytosol] -> ADP [cytosol] + H+ [cytosol] + Protoheme [periplasm] + Phosphate [cytosol]
   Genes: OECLPOMC_02310

200. L-serine via sodium symport (periplasm) (SERt4pp)
   Sodium [periplasm] + L-Serine [periplasm] -> Sodium [cytosol] + L-Serine [cytosol]
   Genes: OECLPOMC_01472

201. L-serine export via facilitated transport (SERtpp)
   L-Serine [cytosol] -> L-Serine [periplasm]
   Genes: OECLPOMC_01136

202. Spermidine transport via ABC system (periplasm) (SPMDabcpp), EC 3.6.3.31
   ATP [cytosol] + H2O [cytosol] + Spermidine [periplasm] -> ADP [cytosol] + H+ [cytosol] + Phosphate [cytosol] + Spermidine [cytosol]
   Genes: (OECLPOMC_01364 and OECLPOMC_01365) or (OECLPOMC_00229 and OECLPOMC_00762 and OECLPOMC_00763) or (OECLPOMC_01342 and OECLPOMC_01346 and OECLPOMC_01347) or (OECLPOMC_01364 and OECLPOMC_01365 and OECLPOMC_01367) or (OECLPOMC_01364 and OECLPOMC_01365 and OECLPOMC_01366 and OECLPOMC_01367)

203. Spermidine transport out via proton antiport (periplasm) (SPMDt3pp)
   H+ [periplasm] + Spermidine [cytosol] -> H+ [cytosol] + Spermidine [periplasm]
   Genes: OECLPOMC_00074

204. L-threonine efflux transport via proton antiport (periplasm) (THRt2pp)
   H+ [periplasm] + L-Threonine [cytosol] -> H+ [cytosol] + L-Threonine [periplasm]
   Genes: OECLPOMC_00685 or OECLPOMC_01002 or OECLPOMC_01669

205. L-threonine  via sodium symport (periplasm) (THRt4pp)
   Sodium [periplasm] + L-Threonine [periplasm] -> Sodium [cytosol] + L-Threonine [cytosol]
   Genes: OECLPOMC_01472